# 2-Oxocarboxylic acid metabolism - Trematomus bernacchii (emerald rockcod)
KEGG pathway tben01210
Organism: Trematomus bernacchii (emerald rockcod) (Eukaryotes > Animals > Fishes > other Teleostei)
The steps and any description are KEGG's general ones. This genome's genes are matched to them by orthology.
Class: Pathway map

2-Oxocarboxylic acids, also called 2-oxo acids and alpha-keto acids, are the most elementary set of metabolites that includes pyruvate (2-oxopropanoate), 2-oxobutanoate, oxaloacetate (2-oxosuccinate) and 2-oxoglutarate. This diagram illustrates the architecture of chain extension and modification reaction modules for 2-oxocarboxylic acids. The chain extension module RM001 is a tricarboxylic pathway where acetyl-CoA derived carbon is used to extend the chain length by one. The chain modification modules RM002 (including RM032) and RM033, together with a reductive amination step (RC00006 or RC00036), generate basic and branched-chain amino acids, respectively. The modification module RM030 is used in the biosynthesis of glucosinolates, a class of plant secondary metabolites, for conversion to oxime followed by addition of thio-glucose moiety. Furthermore, the chain extension from 2-oxoadipate to 2-oxosuberate is followed by coenzyme B biosynthesis in methonogenic archaea.

Citrate cycle, first carbon oxidation, oxaloacetate => 2-oxoglutarate (module M00010, complete in this genome):
1) Oxaloacetate + Acetyl-CoA => Citrate. Citrate + CoA <=> Acetyl-CoA + H2O + Oxaloacetate (R00351, EC 2.3.3.1). Catalysed by citrate synthase: cs (117487516).
2) Citrate => Isocitrate. Citrate <=> cis-Aconitate + H2O (R01325, EC 4.2.1.3). Catalysed by aconitate hydratase: aco1 (117482684), aco2 (117492513). Then: Isocitrate <=> cis-Aconitate + H2O (R01900, EC 4.2.1.3). Catalysed by aconitate hydratase: aco1, aco2. Alternatively: Citrate <=> Isocitrate (R01324, EC 4.2.1.3). Catalysed by aconitate hydratase: aco1, aco2.
3) Isocitrate => 2-Oxoglutarate. Isocitrate + NADP+ <=> Oxalosuccinate + NADPH + H+ (R01899, EC 1.1.1.42). Catalysed by isocitrate dehydrogenase: idh2 (117491405), idh1 (117495764). Then: Oxalosuccinate <=> 2-Oxoglutarate + CO2 (R00268, EC 1.1.1.42). Catalysed by isocitrate dehydrogenase: idh2, idh1. Alternatively: Isocitrate + NADP+ <=> 2-Oxoglutarate + CO2 + NADPH + H+ (R00267, EC 1.1.1.42). Catalysed by isocitrate dehydrogenase: idh2, idh1. Alternatively: Isocitrate + NAD+ <=> 2-Oxoglutarate + CO2 + NADH + H+ (R00709, EC 1.1.1.41). Catalysed by isocitrate dehydrogenase (NAD+): idh3b (117475560), 117483481, idh3a (117491285), idh3g (117494449), 117498922.

Further reactions:
  3-Methyl-2-oxobutanoic acid <=> L-Valine. L-Valine + 2-Oxoglutarate <=> 3-Methyl-2-oxobutanoic acid + L-Glutamate (R01214, EC 2.6.1.42). Catalysed by branched-chain amino acid aminotransferase: bcat2 (117493270).
  (S)-3-Methyl-2-oxopentanoic acid <=> L-Isoleucine. L-Isoleucine + 2-Oxoglutarate <=> (S)-3-Methyl-2-oxopentanoic acid + L-Glutamate (R02199, EC 2.6.1.42). Catalysed by branched-chain amino acid aminotransferase: bcat2.
  L-Glutamate => N-Acetyl-L-glutamate. Acetyl-CoA + L-Glutamate <=> CoA + N-Acetyl-L-glutamate (R00259, EC 2.3.1.1). Catalysed by N-acetylglutamate synthase: nags (117499362).
  N-Acetylornithine => L-Ornithine. N-Acetylornithine + H2O <=> Acetate + L-Ornithine (R00669, EC 3.5.1.14). Catalysed by aminoacylase: 117489886.
  2-Oxoglutarate <=> L-Glutamate. L-Alanine + 2-Oxoglutarate <=> Pyruvate + L-Glutamate (R00258, EC 2.6.1.2). Catalysed by alanine transaminase: gpt2 (117479888), si:ch211-217a12.1 (117484015), gpt2l (117488287), 117488297, 117495136, 117495246, 117495247.
  Links 2-Oxoglutarate + L-Phenylalanine and L-Glutamate + Phenylpyruvate. L-Phenylalanine + 2-Oxoglutarate <=> Phenylpyruvate + L-Glutamate (R00694, EC 2.6.1.1). Catalysed by aspartate aminotransferase, cytoplasmic: 117482080, got1l1 (117496886), got1 (117499511); aspartate aminotransferase, mitochondrial: got2b (117471494).
  Links 2-Oxoglutarate + L-Tyrosine and L-Glutamate + 3-(4-Hydroxyphenyl)pyruvate. L-Tyrosine + 2-Oxoglutarate <=> 3-(4-Hydroxyphenyl)pyruvate + L-Glutamate (R00734, EC 2.6.1.1). Catalysed by aspartate aminotransferase, cytoplasmic: 117482080, got1l1, got1; aspartate aminotransferase, mitochondrial: got2b.
  2-Oxoglutarate => Succinyl-CoA. 2-Oxoglutarate + CoA + NAD+ <=> Succinyl-CoA + CO2 + NADH + H+ (R08549, EC 1.2.1.105). Catalysed by 2-oxoglutarate dehydrogenase E1 component: ogdha (117473223), ogdhb (117476468), ogdhl (117499379); dihydrolipoyl dehydrogenase: dldh (117479815); 2-oxoglutarate dehydrogenase E2 component (dihydrolipoamide succinyltransferase): 117493080, dlst (117497337).
  2-Oxoadipate => Glutaryl-CoA. 2-Oxoadipate + CoA + NAD+ <=> Glutaryl-CoA + CO2 + NADH + H+ (R01933, EC 1.2.1.-). Catalysed by dihydrolipoyl dehydrogenase: dldh; 2-oxoglutarate dehydrogenase E2 component (dihydrolipoamide succinyltransferase): 117493080, dlst; 2-oxoadipate dehydrogenase E1 component: dhtkd1 (117494971).
  2-Oxoadipate <=> L-2-Aminoadipate. L-2-Aminoadipate + 2-Oxoglutarate <=> 2-Oxoadipate + L-Glutamate (R01939, EC 2.6.1.39). Catalysed by kynurenine/2-aminoadipate aminotransferase: aadat (117498116).
  Pyruvate => Acetyl-CoA. Pyruvate + CoA + NAD+ <=> Acetyl-CoA + CO2 + NADH + H+ (R00209, EC 1.2.1.104). Catalysed by pyruvate dehydrogenase E1 component subunit alpha: pdha1a (117490290), pdha1b (117494360); pyruvate dehydrogenase E1 component subunit beta: pdhb (117497886); dihydrolipoyl dehydrogenase: dldh; pyruvate dehydrogenase E2 component (dihydrolipoyllysine-residue acetyltransferase): dlat (117490408).
  3-Methyl-2-oxobutanoic acid => 2-Methylpropanoyl-CoA. 3-Methyl-2-oxobutanoic acid + CoA + NAD+ <=> 2-Methylpropanoyl-CoA + CO2 + NADH + H+ (R01210, EC 1.2.1.25). Catalysed by 2-oxoisovalerate dehydrogenase E1 component subunit alpha: bckdha (117468764); 2-oxoisovalerate dehydrogenase E1 component subunit beta: bckdhb (117480556); dihydrolipoyl dehydrogenase: dldh; 2-oxoisovalerate dehydrogenase E2 component (dihydrolipoyl transacylase): dbt (117497835).
  2-Oxobutanoate <=> (S)-2-Aminobutanoate. (S)-2-Aminobutanoate + 2-Oxoglutarate <=> 2-Oxobutanoate + L-Glutamate (R10991, EC 2.6.1.42). Catalysed by branched-chain amino acid aminotransferase: bcat2.
  2-Oxobutanoate <=> (S)-2-Aminobutanoate. L-Alanine + 2-Oxobutanoate <=> Pyruvate + (S)-2-Aminobutanoate (R10992, EC 2.6.1.44). Catalysed by alanine-glyoxylate transaminase / (R)-3-amino-2-methylpropionate-pyruvate transaminase: agxt2 (117476341), 117476344.
  (S)-3-Methyl-2-oxopentanoic acid => (S)-2-Methylbutanoyl-CoA. (S)-3-Methyl-2-oxopentanoic acid + CoA + NAD+ <=> (S)-2-Methylbutanoyl-CoA + CO2 + NADH + H+ (R03171, EC 1.2.1.25). Catalysed by 2-oxoisovalerate dehydrogenase E1 component subunit alpha: bckdha; 2-oxoisovalerate dehydrogenase E1 component subunit beta: bckdhb; dihydrolipoyl dehydrogenase: dldh; 2-oxoisovalerate dehydrogenase E2 component (dihydrolipoyl transacylase): dbt.
  Oxaloacetate <=> L-Aspartate. L-Aspartate + 2-Oxoglutarate <=> Oxaloacetate + L-Glutamate (R00355, EC 2.6.1.1). Catalysed by aspartate aminotransferase, cytoplasmic: 117482080, got1l1, got1; aspartate aminotransferase, mitochondrial: got2b.
  4-Methyl-2-oxopentanoate <=> L-Leucine. L-Leucine + 2-Oxoglutarate <=> 4-Methyl-2-oxopentanoate + L-Glutamate (R01090, EC 2.6.1.42). Catalysed by branched-chain amino acid aminotransferase: bcat2.
  4-Methyl-2-oxopentanoate => 3-Methylbutanoyl-CoA. 4-Methyl-2-oxopentanoate + CoA + NAD+ <=> 3-Methylbutanoyl-CoA + CO2 + NADH + H+ (R01651, EC 1.2.1.25). Catalysed by 2-oxoisovalerate dehydrogenase E1 component subunit alpha: bckdha; 2-oxoisovalerate dehydrogenase E1 component subunit beta: bckdhb; dihydrolipoyl dehydrogenase: dldh; 2-oxoisovalerate dehydrogenase E2 component (dihydrolipoyl transacylase): dbt.
  L-Alanine <=> Pyruvate. L-Alanine + Glyoxylate <=> Pyruvate + Glycine (R00369, EC 2.6.1.44). Catalysed by alanine-glyoxylate transaminase / (R)-3-amino-2-methylpropionate-pyruvate transaminase: agxt2, 117476344; alanine-glyoxylate transaminase / serine-glyoxylate transaminase / serine-pyruvate transaminase: agxtb (117488501), agxta (117491040).
  Links 2-Oxo-5-methylthiopentanoic acid and Homomethionine. 2-Oxo-5-methylthiopentanoic acid + L-Amino acid <=> Homomethionine + 2-Oxo acid (R08622, EC 2.6.1.-). Catalysed by branched-chain amino acid aminotransferase: bcat2.
  Links 2-Oxo-6-methylthiohexanoic acid and Dihomomethionine. 2-Oxo-6-methylthiohexanoic acid + L-Amino acid <=> Dihomomethionine + 2-Oxo acid (R08626, EC 2.6.1.-). Catalysed by branched-chain amino acid aminotransferase: bcat2.

Modules complete in this genome:
  Lysine degradation, lysine => saccharopine => acetoacetyl-CoA (M00032)
  Citrate cycle, first carbon oxidation, oxaloacetate => 2-oxoglutarate (M00010)
  Citrate cycle, second carbon oxidation, 2-oxoglutarate => oxaloacetate (M00011)
  Pyruvate oxidation, pyruvate => acetyl-CoA (M00307)

Related pathways:
  Citrate cycle (TCA cycle); Arginine biosynthesis; Alanine, aspartate and glutamate metabolism; Glycine, serine and threonine metabolism; Cysteine and methionine metabolism; Valine, leucine and isoleucine biosynthesis; Lysine degradation; Pyruvate metabolism; Propanoate metabolism
